2,5-xylenol and 3,5-xylenol degradation in an organism or community that the file does not name
Subsystem of SRR22360836_bin.1 (ParkinsonLab/Chicken_microbiome), a genome-scale metabolic model of an organism or community that the file does not name. It holds 8 reactions and 1 gene.

reaction | equation | compartment | EC | gene rule | PMID
4-Hydroxybenzaldehyde:NADP+ oxidoreductase | H2O + NADP + p-Hydroxybenzaldehyde <-> 2 H+ + NADPH + 4-Hydroxybenzoate | cytosol | 1.2.1.7 | k141_74828_88_1386 | -
benzaldehyde:NADP+ oxidoreductase | H2O + NADP + Benzaldehyde <-> 2 H+ + NADPH + Benzoate | cytosol | 1.2.1.7 | k141_74828_88_1386 | -
p-Methylbenzaldehyde:NADP+ oxidoreductase | H2O + NADP + p-Tolualdehyde <-> 2 H+ + NADPH + Toluate | cytosol | 1.2.1.7 | k141_74828_88_1386 | -
Benzaldehyde dehydrogenase | H2O + NAD + p-Tolualdehyde <-> 2 H+ + NADH + Toluate | cytosol | 1.2.1.7 | k141_74828_88_1386 | -
rxn03934 | H2O + NADP + o-Tolualdehyde <-> 2 H+ + NADPH + o-Toluate | cytosol | 1.2.1.7 | k141_74828_88_1386 | -
rxn03935 | H2O + NADP + m-Tolualdehyde <-> 2 H+ + NADPH + m-toluate | cytosol | 1.2.1.7 | k141_74828_88_1386 | -
Benzaldehyde dehydrogenase | H2O + NAD + m-Tolualdehyde <-> 2 H+ + NADH + m-toluate | cytosol | 1.2.1.7 | k141_74828_88_1386 | -
3-hydroxybenzaldehyde:NADP+ oxidoreductase | H2O + NADP + 3-Hydroxybenzaldehyde <-> 2 H+ + NADPH + 3-Hydroxybenzoate | cytosol | 1.2.1.7 | k141_74828_88_1386 | -